Cardiolipin Biosynthesis CL(i-13:0/i-20:0/i-21:0/i-12:0) (SMP0059789, PW060733)

Organism: Homo sapiens
Category: Disease

Description
Cardiolipin (CL) is an important component of the inner mitochondrial membrane where it constitutes about 20% of the total lipid composition. It is essential for the optimal function of numerous enzymes that are involved in mitochondrial energy metabolism. (Wikipedia) Cardiolipin biosynthesis occurs mainly in the mitochondria, but there also exists an alternative synthesis route for CDP-diacylglycerol that takes place in the endoplasmic reticulum. This second route may supplement this pathway. All membrane-localized enzymes are coloured dark green in the image. First, dihydroxyacetone phosphate (or glycerone phosphate) from glycolysis is used by the cytosolic enzyme glycerol-3-phosphate dehydrogenase [NAD(+)] to synthesize sn-glycerol 3-phosphate. Second, the mitochondrial outer membrane enzyme glycerol-3-phosphate acyltransferase esterifies an acyl-group to the sn-1 position of sn-glycerol 3-phosphate to form 1-acyl-sn-glycerol 3-phosphate (lysophosphatidic acid or LPA). Third, the enzyme 1-acyl-sn-glycerol-3-phosphate acyltransferase converts LPA into phosphatidic acid (PA or 1,2-diacyl-sn-glycerol 3-phosphate) by esterifying an acyl-group to the sn-2 position of the glycerol backbone. PA is then transferred to the inner mitochondrial membrane to continue cardiolipin synthesis. Fourth, magnesium-dependent phosphatidate cytidylyltransferase catalyzes the conversion of PA into CDP-diacylglycerol. Fifth, CDP-diacylglycerol--glycerol-3-phosphate 3-phosphatidyltransferase synthesizes phosphatidylglycerophosphate (PGP). Sixth, phosphatidylglycerophosphatase and protein-tyrosine phosphatase dephosphorylates PGP to form phosphatidylglycerol (PG). Last, cardiolipin synthase catalyzes the synthesis of cardiolipin by transferring a phosphatidyl group from a second CDP-diacylglycerol to PG. It requires a divalent metal cation cofactor. Newly synthesized cardiolipins undergo remodeling, a process carried out by the enzyme tafazzin. A mutated tafazzin gene disrupts this post-synthetic remodeling and causes Barth syndrome (BTHS), an X-linked human disease (PMID: 16973164). BTHS patients seem to lack acyl specificity and consequently, many potential cardiolipin species can exist (PMID: 16226238).

Reactions
1. NADH + Dihydroxyacetone phosphate + Hydrogen Ion => NAD + Glycerol 3-phosphate; enzyme: Glycerol-3-phosphate dehydrogenase [NAD(+)], cytoplasmic (GPD1)
2. Isotridecanoyl-CoA + Glycerol 3-phosphate => Coenzyme A + LPA(i-13:0/0:0); enzyme: Glycerol-3-phosphate acyltransferase 1, mitochondrial (GPAM)
3. LPA(i-13:0/0:0) + Isoeicosanoyl-CoA => Coenzyme A + PA(i-13:0/i-20:0); enzyme: 1-acyl-sn-glycerol-3-phosphate acyltransferase epsilon (AGPAT5)
4. Cytidine triphosphate + PA(i-13:0/i-20:0) => CDP-DG(i-13:0/i-20:0) + Pyrophosphate; enzyme: Phosphatidate cytidylyltransferase 2 (CDS2); EC 2.7.7.41
5. CDP-DG(i-13:0/i-20:0) + Glycerol 3-phosphate => Cytidine monophosphate + PGP(i-13:0/i-20:0); enzyme: CDP-diacylglycerol--glycerol-3-phosphate 3-phosphatidyltransferase, mitochondrial (PGS1); EC 2.7.8.5
6. Water + PGP(i-13:0/i-20:0) => PG(i-13:0/i-20:0) + Phosphate; enzyme: Phosphatidylglycerophosphatase and protein-tyrosine phosphatase 1 (PTPMT1)
7. CDP-DG(i-21:0/i-12:0) + PG(i-13:0/i-20:0) => Cytidine monophosphate + CL(i-13:0/i-20:0/i-21:0/i-12:0); enzyme: Cardiolipin synthase (CRLS1)

Linked pathways
Glycolysis via Dihydroxyacetone phosphate

Proteins
Phosphatidate cytidylyltransferase 2 (CDS2, O95674); Cardiolipin synthase (CRLS1, Q9UJA2); CDP-diacylglycerol--glycerol-3-phosphate 3-phosphatidyltransferase, mitochondrial (PGS1, Q32NB8); Glycerol-3-phosphate acyltransferase 1, mitochondrial (GPAM, Q9HCL2); Glycerol-3-phosphate dehydrogenase [NAD(+)], cytoplasmic (GPD1, P21695); Phosphatidylglycerophosphatase and protein-tyrosine phosphatase 1 (PTPMT1, Q8WUK0); 1-acyl-sn-glycerol-3-phosphate acyltransferase epsilon (AGPAT5, Q9NUQ2)

Metabolites
CDP-DG(i-13:0/i-20:0); CDP-DG(i-21:0/i-12:0); CL(i-13:0/i-20:0/i-21:0/i-12:0); Coenzyme A; Cytidine monophosphate; Cytidine triphosphate; Dihydroxyacetone phosphate; Glycerol 3-phosphate; Hydrogen Ion; Isoeicosanoyl-CoA; Isotridecanoyl-CoA; LPA(i-13:0/0:0); NAD; NADH; PA(i-13:0/i-20:0); PG(i-13:0/i-20:0); PGP(i-13:0/i-20:0); Phosphate; Pyrophosphate; Water

References
PMID 16678169, PMID 21173190, PMID 22409430, PMID 18238778, PMID 16460752, PMID 24549054, PMID 7772607, PMID 14702039, PMID 17974005